Pantothenate and CoA biosynthesis - Neisseria meningitidis H44/76 (serogroup B)
KEGG pathway nmh00770
Organism: Neisseria meningitidis H44/76 (serogroup B) (Prokaryotes > Bacteria > Betaproteobacteria > Neisseria)
The steps and any description are KEGG's general ones. This genome's genes are matched to them by orthology.
Class: Metabolism > Metabolism of cofactors and vitamins

## Pantothenate biosynthesis, valine/L-aspartate => pantothenate (module M00119, partly present)
Step 1: L-Valine <=> 3-Methyl-2-oxobutanoic acid. L-Valine + 2-Oxoglutarate <=> 3-Methyl-2-oxobutanoic acid + L-Glutamate (R01214, EC 2.6.1.42). Catalysed by branched-chain amino acid aminotransferase: ilvE (NMBH4476_0332).
Step 2: 3-Methyl-2-oxobutanoic acid => 2-Dehydropantoate. 5,10-Methylenetetrahydrofolate + 3-Methyl-2-oxobutanoic acid + H2O <=> Tetrahydrofolate + 2-Dehydropantoate (R01226, EC 2.1.2.11). Catalysed by 3-methyl-2-oxobutanoate hydroxymethyltransferase: panB (NMBH4476_1307).
Step 3: 2-Dehydropantoate <=> (R)-Pantoate. Reaction R02472. No gene is listed for this step.
Step 4: New starting compound: L-Aspartate => beta-Alanine. L-Aspartate <=> beta-Alanine + CO2 (R00489, EC 4.1.1.11). Catalysed by aspartate 1-decarboxylase: panD (NMBH4476_0931).
Step 5: (R)-Pantoate + beta-Alanine => Pantothenate. ATP + (R)-Pantoate + beta-Alanine <=> AMP + Diphosphate + Pantothenate (R02473, EC 6.3.2.1). Catalysed by pantoate--beta-alanine ligase: panC (NMBH4476_1306).

## Further reactions
* D-4'-Phosphopantothenate => (R)-4'-Phosphopantothenoyl-L-cysteine. CTP + D-4'-Phosphopantothenate + L-Cysteine <=> CMP + Diphosphate + (R)-4'-Phosphopantothenoyl-L-cysteine (R04231, EC 6.3.2.5). Catalysed by phosphopantothenoylcysteine decarboxylase / phosphopantothenate---cysteine ligase: coaBC (NMBH4476_0564).
* (R)-4'-Phosphopantothenoyl-L-cysteine => Pantetheine 4'-phosphate. (R)-4'-Phosphopantothenoyl-L-cysteine <=> Pantetheine 4'-phosphate + CO2 (R03269, EC 4.1.1.36). Catalysed by phosphopantothenoylcysteine decarboxylase / phosphopantothenate---cysteine ligase: coaBC.
* Pantothenate => D-4'-Phosphopantothenate. ATP + Pantothenate <=> ADP + D-4'-Phosphopantothenate (R03018, EC 2.7.1.33). Catalysed by biotin---[acetyl-CoA-carboxylase] ligase / type III pantothenate kinase: NMBH4476_2018.
* Dephospho-CoA => CoA. ATP + Dephospho-CoA <=> ADP + CoA (R00130, EC 2.7.1.24). Catalysed by dephospho-CoA kinase: coaE (NMBH4476_0326).
* CoA + Apo-[acyl-carrier protein] => Acyl-carrier protein + Adenosine 3',5'-bisphosphate. CoA + Apo-[acyl-carrier protein] <=> Adenosine 3',5'-bisphosphate + Acyl-carrier protein (R01625, EC 2.7.8.7). Catalysed by holo-[acyl-carrier protein] synthase: NMBH4476_0445.
* Pyruvate => (S)-2-Acetolactate. (S)-2-Acetolactate + CO2 <=> 2 Pyruvate (R00226, EC 2.2.1.6). Catalysed by acetolactate synthase I/II/III large subunit: ilvB (NMBH4476_0654); acetolactate synthase I/III small subunit: ilvN (NMBH4476_0655).
* (S)-2-Acetolactate => (R)-2,3-Dihydroxy-3-methylbutanoate. (R)-2,3-Dihydroxy-3-methylbutanoate + NADP+ <=> (S)-2-Acetolactate + NADPH + H+ (R04439, EC 1.1.1.86). Catalysed by ketol-acid reductoisomerase: ilvC (NMBH4476_0657).
* (R)-2,3-Dihydroxy-3-methylbutanoate => 3-Methyl-2-oxobutanoic acid. (R)-2,3-Dihydroxy-3-methylbutanoate <=> 3-Methyl-2-oxobutanoic acid + H2O (R04441, EC 4.2.1.9). Catalysed by dihydroxy-acid dehydratase: ilvD (NMBH4476_1023).
* Pantetheine => Pantetheine 4'-phosphate. ATP + Pantetheine <=> ADP + Pantetheine 4'-phosphate (R02971, EC 2.7.1.33). Catalysed by biotin---[acetyl-CoA-carboxylase] ligase / type III pantothenate kinase: NMBH4476_2018.
* N-((R)-Pantothenoyl)-L-cysteine => (R)-4'-Phosphopantothenoyl-L-cysteine. ATP + N-((R)-Pantothenoyl)-L-cysteine <=> ADP + (R)-4'-Phosphopantothenoyl-L-cysteine (R04391, EC 2.7.1.33). Catalysed by biotin---[acetyl-CoA-carboxylase] ligase / type III pantothenate kinase: NMBH4476_2018.

## Modules complete in this genome
* Valine/isoleucine biosynthesis, pyruvate => valine / 2-oxobutanoate => isoleucine (M00019)
